220684.0 (lanl/friendlyNets): biotin biosynthesis I
Organism: Neobacillus drentensis
9 reactions and 10 genes.
The model file names no subsystems; reactions are grouped by the subsystem or pathway that their identifiers have in BiGG, VMH, KEGG or MetaCyc, so a group may be only a fragment of its pathway.

1. rxn41452_c0, EC 2.1.1.197
   S-Adenosyl-L-methionine + Malonyl-acyl-carrierprotein- => S-Adenosyl-homocysteine + Malonyl-acp-methyl-ester  (cytosol)

2. 3-oxo-glutaryl-[acp] methyl ester synthase (rxn47768_c0)
   Malonyl-acp-methyl-ester + Malonyl-acyl-carrierprotein- <=> CO2 + ACP + 3-Ketoglutaryl-ACP-methyl-ester  (cytosol)
   Genes: ULT58139.1 or ULT57594.1 or ULT57466.1 or ULT59922.1

3. 3-oxo-glutaryl-[acp] methyl ester reductase (rxn21857_c0), EC 1.1.1.100
   3-Ketoglutaryl-ACP-methyl-ester + NADPH + H+ <=> 3-Hydroxyglutaryl-ACP-methyl-ester + NADP  (cytosol)
   Genes: ULT58554.1

4. RXN-11477 (rxn21858_c0), EC 4.2.1.59
   3-Hydroxyglutaryl-ACP-methyl-ester => H2O + Enoylglutaryl-ACP-methyl-esters  (cytosol)
   Genes: ULT56843.1

5. RXN-11478 (rxn21859_c0), EC 1.3.1.10
   Enoylglutaryl-ACP-methyl-esters + NADPH + H+ <=> Glutaryl-ACP-methyl-esters + NADP  (cytosol)
   Genes: ULT58166.1

6. RXN-11479 (rxn21860_c0), EC 2.3.1.41
   Malonyl-acyl-carrierprotein- + Glutaryl-ACP-methyl-esters => CO2 + ACP + 3-Ketopimeloyl-ACP-methyl-esters  (cytosol)

7. 3-oxo-pimeloyl-[acp] methyl ester reductase (rxn21861_c0), EC 1.1.1.100
   3-Ketopimeloyl-ACP-methyl-esters + NADPH + H+ <=> NADP + 3-hydroxypimeloyl-ACP-methyl-esters  (cytosol)
   Genes: ULT54903.1 or ULT58864.1 or ULT54746.1 or ULT58554.1

8. RXN-11481 (rxn21862_c0), EC 4.2.1.59
   3-hydroxypimeloyl-ACP-methyl-esters => H2O + Enoylpimeloyl-ACP-methyl-esters  (cytosol)
   Genes: ULT56843.1

9. RXN-11482 (rxn21863_c0), EC 1.3.1.10
   Enoylpimeloyl-ACP-methyl-esters + NADPH + H+ <=> O-[S-(6-methoxycarbonylhexanoyl)pantetheine-4'-phosphoryl]-L-serine(1-) residue + NADP  (cytosol)
   Genes: ULT58166.1